De Novo Triacylglycerol Biosynthesis TG(22:1(13Z)/14:1(9Z)/20:5(5Z,8Z,11Z,14Z,17Z)) (PW174000)

Organism: Rattus norvegicus
Category: Metabolic
Propagated by homology from PW024383

Summary:
A triglyceride (TG, triacylglycerol, TAG, or triacylglyceride) is an ester derived from glycerol and three fatty acids. Triglycerides are the main constituents of body fat in humans and other animals, as well as vegetable fat. They are also present in the blood to enable the bidirectional transference of adipose fat and blood glucose from the liver, and are a major component of human skin oils. (Wikipedia) De novo biosynthesis of triglycerides is also known as the phosphatidic acid pathway, and it is mainly associated with the liver and adipose tissue. All membrane-localized enzymes are coloured dark green in the image. First, dihydroxyacetone phosphate (or glycerone phosphate) from glycolysis is used by the cytosolic enzyme glycerol-3-phosphate dehydrogenase [NAD(+)] to synthesize sn-glycerol 3-phosphate. Second, the mitochondrial outer membrane enzyme glycerol-3-phosphate acyltransferase esterifies an acyl-group to the sn-1 position of sn-glycerol 3-phosphate to form 1-acyl-sn-glycerol 3-phosphate (lysophosphatidic acid or LPA). The next three steps are localized to the endoplasmic reticulum membrane. The enzyme 1-acyl-sn-glycerol-3-phosphate acyltransferase converts LPA into phosphatidic acid (1,2-diacyl-sn-glycerol 3-phosphate) by esterifying an acyl-group to the sn-2 position of the glycerol backbone. Next, magnesium-dependent phosphatidate phosphatase catalyzes the conversion of phosphatidic acid into diacylglycerol. Last, the enzyme diacylglycerol O-acyltransferase synthesizes triacylglycerol from diacylglycerol and a fatty acyl-CoA.

Proteins:
Glycerol-3-phosphate dehydrogenase [NAD(+)], cytoplasmic (Gpd1, Q5I0F4)

Metabolites:
Coenzyme A; DG(22:1(13Z)/14:1(9Z)/0:0); Dihydroxyacetone phosphate; Eicosapentaenoyl-CoA; Erucoyl-CoA; Glycerol 3-phosphate; Hydrogen Ion; LysoPA(22:1(13Z)/0:0); Myristoleoyl-CoA; NAD; NADH; PA(22:1(13Z)/14:1(9Z)); Phosphate; TG(22:1(13Z)/14:1(9Z)/20:5(5Z,8Z,11Z,14Z,17Z)); Water

Reactions among these elements:
1. Dihydroxyacetone phosphate + NADH => Glycerol 3-phosphate + NAD; catalysed by Glycerol-3-phosphate dehydrogenase [NAD(+)], cytoplasmic
2. Erucoyl-CoA + Glycerol 3-phosphate => Coenzyme A + LysoPA(22:1(13Z)/0:0); catalysed by Glycerol-3-phosphate acyltransferase (Gpat2)
3. LysoPA(22:1(13Z)/0:0) + Myristoleoyl-CoA => Coenzyme A + PA(22:1(13Z)/14:1(9Z)); catalysed by 1-Acyl-sn-glycerol-3-phosphate acyltransferase
4. PA(22:1(13Z)/14:1(9Z)) + Water => DG(22:1(13Z)/14:1(9Z)/0:0) + Phosphate; catalysed by Phosphatidate phosphatase
5. DG(22:1(13Z)/14:1(9Z)/0:0) + Eicosapentaenoyl-CoA => TG(22:1(13Z)/14:1(9Z)/20:5(5Z,8Z,11Z,14Z,17Z)) + Coenzyme A; catalysed by Diacylglycerol O-acyltransferase